One subsystem of Oscillatoria-nigro-viridis (paromita98/RECONSTRUCTION-OF-GENOME-SCALE-METABOLIC-MODEL), a genome-scale metabolic model of an organism or community that the file does not name: 16 reactions and 1 gene.

- H2O + H+ + Adenosine -> NH3 + Inosine in the cytosol. Adenosine aminohydrolase (EC 3.5.4.4), encoded by NC_019729_1_3518995_3519777.
- Phosphate + Inosine <-> Ribose 1-phosphate + HYXN in the cytosol. inosine:phosphate alpha-D-ribosyltransferase (EC 2.4.2.1), encoded by NC_019729_1_3518995_3519777.
- Phosphate + Deoxyinosine <-> HYXN + deoxyribose-1-phosphate in the cytosol. Deoxyinosine:orthophosphate ribosyltransferase (EC 2.4.2.1), encoded by NC_019729_1_3518995_3519777.
- Phosphate + Deoxyguanosine <-> Guanine + deoxyribose-1-phosphate in the cytosol. Deoxyguanosine:orthophosphate ribosyltransferase (EC 2.4.2.1), encoded by NC_019729_1_3518995_3519777.
- Phosphate + Guanosine <-> Ribose 1-phosphate + Guanine in the cytosol. guanosine:phosphate alpha-D-ribosyltransferase (EC 2.4.2.1), encoded by NC_019729_1_3518995_3519777.
- Ribose 1-phosphate <-> ribose-5-phosphate in the cytosol. D-Ribose 1,5-phosphomutase (EC 5.4.2.2, 2.7.5.1), no gene assigned.
- Phosphate + Adenosine <-> Adenine + Ribose 1-phosphate in the cytosol. Adenosine:phosphate alpha-D-ribosyltransferase (EC 2.4.2.1), encoded by NC_019729_1_3518995_3519777.
- Phosphate + Deoxyadenosine <-> Adenine + deoxyribose-1-phosphate in the cytosol. Deoxyadenosine:orthophosphate ribosyltransferase (EC 2.4.2.1), encoded by NC_019729_1_3518995_3519777.
- Phosphate + Deoxyuridine <-> Uracil + deoxyribose-1-phosphate in the cytosol. deoxyuridine:orthophosphate 2-deoxy-D-ribosyltransferase (EC 2.4.2.1), encoded by NC_019729_1_3518995_3519777.
- deoxyribose-1-phosphate <-> deoxyribose-5-phosphate in the cytosol. 2-Deoxy-D-ribose 1-phosphate 1,5-phosphomutase (EC 5.4.2.7, 2.7.5.6), no gene assigned.
- Phosphate + Nebularine <-> Ribose 1-phosphate + Purine in the cytosol. purine-nucleoside:phosphate ribosyltransferase (EC 2.4.2.1), encoded by NC_019729_1_3518995_3519777.
- Ribose 1-phosphate <-> alpha-D-Ribose 5-phosphate in the cytosol. D-Ribose 1,5-phosphomutase (EC 5.4.2.2, 2.7.5.1), no gene assigned.
- Phosphate + N-Ribosylnicotinamide -> H+ + Ribose 1-phosphate + Nicotinamide in the cytosol. N-Ribosylnicotinamide:orthophosphate ribosyltransferase (EC 2.4.2.1), encoded by NC_019729_1_3518995_3519777.
- Phosphate + Nicotinate D-ribonucleoside -> H+ + Ribose 1-phosphate + Niacin in the cytosol. Nicotinate D-ribonucleoside:orthophosphate ribosyltransferase (EC 2.4.2.1), encoded by NC_019729_1_3518995_3519777.
- Phosphate + Xanthosine -> Ribose 1-phosphate + XAN in the cytosol. Xanthosine:orthophosphate ribosyltransferase (EC 2.4.2.1), encoded by NC_019729_1_3518995_3519777.
- H2O + H+ + Deoxyadenosine -> NH3 + Deoxyinosine in the cytosol. Deoxyadenosine aminohydrolase (EC 3.5.4.4), encoded by NC_019729_1_3518995_3519777.

Subsystem: purine ribonucleosides degradation